AGORA2 Helicobacter pylori HP250AFiii: ROS detoxification
Organism: Helicobacter pylori HP250AFiii
3 reactions and 6 genes.
Reactions are grouped by the subsystem they have in other AGORA2 strains.

1. Superoxide Dismutase, EC 1.15.1.1
   2 H+ + 2 superoxide → Hydrogen peroxide + O2  (cytoplasm)
   Genes: HMPREF1439_RS07790

2. hydrogen peroxide reductase (thioredoxin), EC 1.11.1.7
   Hydrogen peroxide + Reduced thioredoxin → 2 H2O + Oxidized thioredoxin  (cytoplasm)
   Genes: HMPREF1439_RS05895 or HMPREF1439_RS02555

3. Hydrogen-Peroxide:Hydrogen-Peroxide Oxidoreductase Ec:1.11.1.6
   2 Hydrogen peroxide → 2 H2O + O2  (cytoplasm)
   Genes: HMPREF1439_RS02385 or WP_001949800.1 or HMPREF1439_RS06135 or HMPREF1439_RS02385 or WP_001949800.1 or HMPREF1439_RS06135

Genes: HMPREF1439_RS07790, HMPREF1439_RS05895, HMPREF1439_RS02555, HMPREF1439_RS02385, WP_001949800.1, HMPREF1439_RS06135